Butanoate metabolism in Faecalibacterium prausnitzii M21/2
Subsystem of 411485.10 (emmamglass/ProbioticsAndWomensHealth), a genome-scale metabolic model of Faecalibacterium prausnitzii M21/2. It holds 5 reactions and 3 genes.
The model file names no subsystems; reactions are grouped by the subsystem or pathway that their identifiers have in BiGG, VMH, KEGG or MetaCyc, so a group may be only a fragment of its pathway.
Identifiers like halj:G9465_19885 are KEGG genes, often of other species, which seem to stand in for this genome's matching genes.

1. (S,S)-Butane-2,3-diol:NAD+ oxidoreductase (rxn01686_c), EC 1.1.1.76
   (S,S)-2,3-Butanediol + NAD <=> NADH + H+ + ACTN  (cytosol)
   Genes: halj:G9465_19885

2. Acetoin:NAD+ oxidoreductase (rxn01685_c), EC 1.1.1.-, 1.1.1.304, 1.1.1.5
   ACTN + NAD <=> DTYL + NADH + H+  (cytosol)
   Genes: halj:G9465_19885

3. rxn02527 (rxn02527_c), EC 1.1.1.-
   Butanal + NADH + H+ <=> n-Butanol + NAD  (cytosol)
   Genes: ibu:IB211_02734c

4. ENZRXN-201-RXN (rxn19673_c), EC 1.1.1.-
   NADPH + H+ + Butanal <=> NADP + n-Butanol  (cytosol)
   Genes: ibu:IB211_02734c

5. RXN-8889 (rxn25216_c), EC 2.8.3.-
   4-Hydroxybutanoate + Acetyl-CoA <=> 4-Hydroxybutyryl-CoA + Acetate  (cytosol)
   Genes: fpr:FP2_20620

Genes: halj:G9465_19885, ibu:IB211_02734c, fpr:FP2_20620